A KEGG organism pathway
Organism: Burkholderia mallei NCTC 10229 (Prokaryotes > Bacteria > Betaproteobacteria > Burkholderia)
Projected from a reference pathway through KEGG orthologs, so not all of it need apply to this organism.

## Reaction sequence 1
1) Phosphatidylethanolamine => Phosphatidyl-N-methylethanolamine. S-Adenosyl-L-methionine + Phosphatidylethanolamine <=> S-Adenosyl-L-homocysteine + Phosphatidyl-N-methylethanolamine (R02056, EC 2.1.1.17). Catalysed by phosphatidylethanolamine/phosphatidyl-N-methylethanolamine N-methyltransferase: BMA10229_A0961.
2) Phosphatidyl-N-methylethanolamine => Phosphatidyl-N-dimethylethanolamine. S-Adenosyl-L-methionine + Phosphatidyl-N-methylethanolamine <=> S-Adenosyl-L-homocysteine + Phosphatidyl-N-dimethylethanolamine (R03424, EC 2.1.1.71). Catalysed by phosphatidylethanolamine/phosphatidyl-N-methylethanolamine N-methyltransferase: BMA10229_A0961.
3) Phosphatidyl-N-dimethylethanolamine => Phosphatidylcholine. S-Adenosyl-L-methionine + Phosphatidyl-N-dimethylethanolamine <=> S-Adenosyl-L-homocysteine + Phosphatidylcholine (R01320, EC 2.1.1.71). Catalysed by phosphatidylethanolamine/phosphatidyl-N-methylethanolamine N-methyltransferase: BMA10229_A0961.

## Reaction sequence 2
1) Phosphatidate => CDP-diacylglycerol. CTP + Phosphatidate <=> Diphosphate + CDP-diacylglycerol (R01799, EC 2.7.7.41). Catalysed by phosphatidate cytidylyltransferase: cdsA (BMA10229_A3260).
2) CDP-diacylglycerol => Phosphatidylserine. CDP-diacylglycerol + L-Serine <=> CMP + Phosphatidylserine (R01800, EC 2.7.8.8). Catalysed by CDP-diacylglycerol---serine O-phosphatidyltransferase: pssA (BMA10229_A0749).
3) Phosphatidylserine => Phosphatidylethanolamine. Phosphatidylserine <=> Phosphatidylethanolamine + CO2 (R02055, EC 4.1.1.65). Catalysed by phosphatidylserine decarboxylase: psd (BMA10229_A0750), BMA10229_1305.

## Further reactions
1,2-Diacyl-sn-glycerol => Phosphatidate. ATP + 1,2-Diacyl-sn-glycerol <=> ADP + Phosphatidate (R02240, EC 2.7.1.107). Catalysed by diacylglycerol kinase (ATP): dgkA (BMA10229_A0760).
Phosphatidylcholine => Choline phosphate + 1,2-Diacyl-sn-glycerol. Phosphatidylcholine + H2O <=> 1,2-Diacyl-sn-glycerol + Choline phosphate (R01312, EC 3.1.4.3). Catalysed by phospholipase C: BMA10229_A2858, BMA10229_0230, BMA10229_A0140, BMA10229_0856, BMA10229_1519.
sn-Glycero-3-phosphocholine => sn-Glycerol 3-phosphate + Choline. sn-Glycero-3-phosphocholine + H2O <=> Choline + sn-Glycerol 3-phosphate (R01030, EC 3.1.4.46). Catalysed by glycerophosphoryl diester phosphodiesterase: ugpQ (BMA10229_A1764), BMA10229_0961, BMA10229_A2725.
sn-Glycerol 3-phosphate <=> Glycerone phosphate. sn-Glycerol 3-phosphate + NAD+ <=> Glycerone phosphate + NADH + H+ (R00842, EC 1.1.1.94). Catalysed by glycerol-3-phosphate dehydrogenase (NAD(P)+): gpsA (BMA10229_A1415).
1-Acyl-sn-glycerol 3-phosphate => Phosphatidate. Phosphatidate + CoA <=> 1-Acyl-sn-glycerol 3-phosphate + Acyl-CoA (R02241, EC 2.3.1.51). Catalysed by 1-acyl-sn-glycerol-3-phosphate acyltransferase: BMA10229_A2348, BMA10229_A2751.
sn-Glycerol 3-phosphate <=> Glycerone phosphate. sn-Glycerol 3-phosphate + NADP+ <=> Glycerone phosphate + NADPH + H+ (R00844, EC 1.1.1.94). Catalysed by glycerol-3-phosphate dehydrogenase (NAD(P)+): gpsA.
sn-Glycerol 3-phosphate <=> Glycerone phosphate. sn-Glycerol 3-phosphate + FAD <=> Glycerone phosphate + FADH2 (R00848, EC 1.1.5.3). Catalysed by glycerol-3-phosphate dehydrogenase: glpD (BMA10229_A2372).
sn-Glycerol 3-phosphate => 1-Acyl-sn-glycerol 3-phosphate. Acyl phosphate + sn-Glycerol 3-phosphate <=> 1-Acyl-sn-glycerol 3-phosphate + Orthophosphate (R12241, EC 2.3.1.275). Catalysed by acyl phosphate:glycerol-3-phosphate acyltransferase: plsY (BMA10229_A2507).
Phosphatidylethanolamine => Ethanolamine phosphate + 1,2-Diacyl-sn-glycerol. Phosphatidylethanolamine + H2O <=> 1,2-Diacyl-sn-glycerol + Ethanolamine phosphate (R02052, EC 3.1.4.3). Catalysed by phospholipase C: BMA10229_A2858, BMA10229_0230, BMA10229_A0140, BMA10229_0856, BMA10229_1519.
Ethanolamine <=> Acetaldehyde. Ethanolamine <=> Acetaldehyde + Ammonia (R00749, EC 4.3.1.7). Catalysed by ethanolamine ammonia-lyase large subunit: eutB (BMA10229_A1555); ethanolamine ammonia-lyase small subunit: eutC (BMA10229_A1554).
sn-Glycero-3-phosphoethanolamine => Ethanolamine + sn-Glycerol 3-phosphate. sn-Glycero-3-phosphoethanolamine + H2O <=> Ethanolamine + sn-Glycerol 3-phosphate (R01470, EC 3.1.4.46). Catalysed by glycerophosphoryl diester phosphodiesterase: ugpQ, BMA10229_0961, BMA10229_A2725.
CDP-diacylglycerol => Phosphatidylglycerophosphate. CDP-diacylglycerol + sn-Glycerol 3-phosphate <=> CMP + Phosphatidylglycerophosphate (R01801, EC 2.7.8.5). Catalysed by CDP-diacylglycerol---glycerol-3-phosphate 3-phosphatidyltransferase: pgsA (BMA10229_A2825).
Phosphatidylglycerophosphate => Phosphatidylglycerol. Phosphatidylglycerophosphate + H2O <=> Phosphatidylglycerol + Orthophosphate (R02029, EC 3.1.3.27). Catalysed by phosphatidylglycerophosphatase A: BMA10229_A1258.
Phosphatidylglycerol => 1,2-Diacyl-sn-glycerol + 1,2-Diacyl-sn-glycerol. Phosphatidylglycerol + H2O <=> 1,2-Diacyl-sn-glycerol + sn-Glycerol 3-phosphate (R02027, EC 3.1.4.3). Catalysed by phospholipase C: BMA10229_A2858, BMA10229_0230, BMA10229_A0140, BMA10229_0856, BMA10229_1519.
Phosphatidylglycerol => Cardiolipin. 2 Phosphatidylglycerol <=> Cardiolipin + Glycerol (R07390, EC 2.7.8.-). Catalysed by cardiolipin synthase A/B: BMA10229_A3239, BMA10229_A2328.

This pathway is Glycerophospholipid metabolism - Burkholderia mallei NCTC 10229.
KEGG pathway bml00564
Class: Metabolism > Lipid metabolism

## Modules complete in this genome
Phosphatidylcholine (PC) biosynthesis, PE => PC (M00091)
Phosphatidylethanolamine (PE) biosynthesis, PA => PS => PE (M00093)
